Lactobacillus ruminis strain WC1T17 (Tjmoutinho/Lactobacillus): Primary bile acid biosynthesis
Organism: Ligilactobacillus ruminis
6 reactions and 4 genes.
The model file names no subsystems; reactions are grouped by the subsystem or pathway that their identifiers have in BiGG, VMH, KEGG or MetaCyc, so a group may be only a fragment of its pathway.

1. chenodeoxycholoyltaurine amidohydrolase (rxn02796_c), EC 3.5.1.24, 3.5.1.74
   H2O + Taurochenodeoxycholate <=> Taurine + Chenodiol  (cytosol)
   Genes: 1623_._13_._peg_._1485 or 1623_._13_._peg_._962

2. Taurocholate amidohydrolase (rxn02015_c), EC 3.5.1.24
   H2O + Taurocholate <=> Taurine + Cholate  (cytosol)
   Genes: 1623_._13_._peg_._1485 or 1623_._13_._peg_._962

3. Glycocholate amidohydrolase (rxn04068_c), EC 3.5.1.24
   H2O + Glycocholate <=> Glycine + Cholate  (cytosol)
   Genes: 1623_._13_._peg_._1485 or 1623_._13_._peg_._962

4. Glycochenodeoxycholate amidohydrolase (rxn02795_c), EC 3.5.1.24
   H2O + Glycochenodeoxycholate <=> Glycine + Chenodiol  (cytosol)
   Genes: 1623_._13_._peg_._1485 or 1623_._13_._peg_._962

5. 3alpha,7alpha,12alpha-trihydroxy-5beta-cholanoyl-CoA:propanoyl-CoA C-acyltransferase (rxn02639_c), EC 2.3.1.176
   Propionyl-CoA + Choloyl-CoA <=> CoA + 3alpha,7alpha,12alpha-Trihydroxy-5beta-24-oxocholestanoyl-CoA  (cytosol)
   Genes: 1623_._13_._peg_._1224 or 1623_._13_._peg_._1888

6. Propanoyl-CoA:acetyl-CoA C-acyltransferase (rxn14138_c), EC 2.3.1.176
   Propionyl-CoA + Chenodeoxycholoyl-CoA <=> CoA + 3alpha,7alpha-Dihydroxy-5beta-24-oxocholestanoyl-CoA  (cytosol)
   Genes: 1623_._13_._peg_._1224 or 1623_._13_._peg_._1888

Genes: 1623_._13_._peg_._1485, 1623_._13_._peg_._962, 1623_._13_._peg_._1224, 1623_._13_._peg_._1888